Path2Models BMID000000140446: Lysine degradation
Organism: Anaeromyxobacter sp. (strain Fw109-5)
12 reactions and 21 genes.
The model assigns no subsystems; reactions are grouped by the KEGG pathway of their KEGG reaction, so a group may be only a fragment of its pathway. Arrows are two-way because the pipeline did not curate directions.

- H2O + crotonoyl-CoA(4-) <=> (S)-3-hydroxybutanoyl-CoA(4-) in the intracellular. (S)-3-Hydroxybutanoyl-CoA hydro-lyase (EC 4.2.1.-, 4.2.1.116, 4.2.1.17, 4.2.1.55), encoded by Anae109_4162 or Anae109_2135 or MetaCyc_GHMT_2151_MONOMER or MetaCyc_GHMT_2181_MONOMER or MetaCyc_GHMT_3910_MONOMER.
- H(+) + NADH(2-) + acetoacetyl-CoA(4-) <=> (S)-3-hydroxybutanoyl-CoA(4-) + NAD(+) in the intracellular. (S)-3-Hydroxybutanoyl-CoA:NAD+ oxidoreductase (EC 1.1.1.157, 1.1.1.211, 1.1.1.35), encoded by Anae109_2877 or Anae109_4162 or Anae109_2134.
- H(+) + NADH(2-) + crotonoyl-CoA(4-) <=> butanoyl-CoA + NAD(+) in the intracellular. Butanoyl-CoA:(acceptor) 2,3-oxidoreductase (EC 1.3.1.44, 1.3.8.1, 1.3.99.2), encoded by Anae109_2136.
- H2O + L-saccharopine + NAD(+) <=> H(+) + NADH(2-) + allysine zwitterion + L-glutamate in the intracellular. N6-(L-1,3-Dicarboxypropyl)-L-lysine:NAD+ oxidoreductase (EC 1.5.1.9), encoded by MetaCyc_GHMT_2907_MONOMER.
- H(+) + NADH(2-) + NH4(+) + (5S)-5-amino-3-oxohexanoic acid zwitterion <=> (3S,5S)-3,5-diammoniohexanoate + H2O + NAD(+) in the intracellular. L-erythro-3,5-diaminohexanoate:NAD+ oxidoreductase (deaminating) (EC 1.4.1.11, 1.4.1.-), encoded by MetaCyc_GHMT_3382_MONOMER.
- (3S)-3,6-diammoniohexanoate <=> (3S,5S)-3,5-diammoniohexanoate in the intracellular. (3S)-3,6-Diaminohexanoate 5,6-aminomutase (EC 5.4.3.3), encoded by Anae109_2349 or MetaCyc_GHMT_2372_MONOMER.
- CoA + acetoacetyl-CoA(4-) <=> 2 acetyl-CoA(4-) in the intracellular. Acetyl-CoA:acetyl-CoA C-acetyltransferase (EC 2.3.1.16, 2.3.1.9), encoded by Anae109_0064 or Anae109_1504.
- 2 H(+) + 2-oxoadipate(2-) + Enzyme N6-(lipoyl)lysine <=> CO(2) + [Dihydrolipoyllysine-residue succinyltransferase] S-glutaryldihydrolipoyllysine in the intracellular. 2-Oxoadipate:lipoamde 2-oxidoreductase(decarboxylating and acceptor-succinylating) (EC 1.2.4.2), encoded by Anae109_0829.
- dihydrolipoylprotein + glutaryl-CoA(5-) <=> CoA + [Dihydrolipoyllysine-residue succinyltransferase] S-glutaryldihydrolipoyllysine in the intracellular. Glutaryl-CoA:dihydrolipoamide S-succinyltransferase (EC 2.3.1.61), encoded by Anae109_0830.
- L-lysinium(1+) <=> (3S)-3,6-diammoniohexanoate in the intracellular. L-Lysine 2,3-aminomutase (EC 5.4.3.2), encoded by Anae109_1315 or Anae109_1316 or MetaCyc_GHMT_1324_MONOMER or MetaCyc_GHMT_1325_MONOMER.
- D-lysinium(1+) <=> 2,5-diammoniohexanoate in the intracellular. D-2,6-Diaminohexanoic acid 5,6-aminomutase (EC 5.4.3.4), encoded by MetaCyc_GHMT_2372_MONOMER.
- NH4(+) + crotonoyl-CoA(4-) <=> L-3-aminobutanoyl-CoA(3-) in the intracellular. L-3-Aminobutyryl-CoA ammonia-lyase (EC 4.3.1.14), encoded by MetaCyc_GHMT_2369_MONOMER.